AGORA2 Salmonella enterica subsp enterica serovar Newport str Levine 15: Cholesterol metabolism
Organism: Salmonella enterica subsp enterica serovar Newport str Levine 15
5 reactions and 6 genes.

- Dimethylallyl diphosphate + Isopentenyl diphosphate => Geranyl diphosphate + Diphosphate in the cytosol. Dimethylallyltranstransferase (EC 2.5.1.1), encoded by (SEENLE15_RS02730 or WP_001047354.1) and unknown genes and (SEENLE15_RS18645 or WP_000348074.1). Rhea 22411; KEGG R01658; MetaNetX MNXR97512.
- Geranyl diphosphate + Isopentenyl diphosphate => Farnesyl diphosphate + Diphosphate in the cytosol. Geranyltranstransferase (EC 2.5.1.10), encoded by ((WP_001047354.1 or SEENLE15_RS02730) and unknown gene and (WP_000348074.1 or SEENLE15_RS18645) and unknown gene) or (SEENLE15_RS18645 or WP_000348074.1). Rhea 19364; KEGG R02003; MetaNetX MNXR99634.
- Farnesyl diphosphate + Isopentenyl diphosphate => 2-trans,6-trans,10-trans-geranylgeranyl diphosphate(3-) + Diphosphate in the cytosol. Farnesyltranstransferase (EC 2.5.1.29), encoded by SEENLE15_RS02730 or WP_001047354.1. MetaNetX MNXR55435.
- Farnesyl diphosphate + Isopentenyl diphosphate => Diphosphate + trans,trans,cis-Geranylgeranyl diphosphate in the cytosol. Farnesyltranstransferase (Trans, Trans, Cis-Geranylgeranyl Diphosphate-Generating) (EC 2.5.1.-), encoded by SEENLE15_RS19765. MetaNetX MNXR99666.
- proton + Nicotinamide adenine dinucleotide - reduced + O2 + squalene => (S)-2,3-epoxysqualene + Water + Nicotinamide adenine dinucleotide in the cytosol. Squalene epoxidase (nad[c]), encoded by WP_000826825.1. MetaNetX MNXR4898.